A KEGG organism pathway
Organism: Methylorubrum zatmanii (Prokaryotes > Bacteria > Alphaproteobacteria > Methylorubrum) (part 3 of 8)
Projected from a reference pathway through KEGG orthologs, so not all of it need apply to this organism.

Reaction sequence 35:
Step 2: alpha-D-Glucose 6-phosphate <=> D-Glucose 1-phosphate. D-Glucose 1-phosphate <=> alpha-D-Glucose 6-phosphate (R00959, EC 5.4.2.2). Catalysed by phosphomannomutase / phosphoglucomutase: B2G69_02535.
Step 3: D-Glucose 1-phosphate <=> UDP-glucose. UTP + D-Glucose 1-phosphate <=> Diphosphate + UDP-glucose (R00289, EC 2.7.7.9). Catalysed by UTP--glucose-1-phosphate uridylyltransferase: B2G69_23925.

Reaction sequence 36:
Step 1: Phosphatidylethanolamine <=> Phosphatidyl-N-methylethanolamine. S-Adenosyl-L-methionine + Phosphatidylethanolamine <=> S-Adenosyl-L-homocysteine + Phosphatidyl-N-methylethanolamine (R02056, EC 2.1.1.17). Catalysed by phosphatidylethanolamine/phosphatidyl-N-methylethanolamine N-methyltransferase: B2G69_02400, B2G69_22375.
Step 2: Phosphatidyl-N-methylethanolamine <=> Phosphatidyl-N-dimethylethanolamine. S-Adenosyl-L-methionine + Phosphatidyl-N-methylethanolamine <=> S-Adenosyl-L-homocysteine + Phosphatidyl-N-dimethylethanolamine (R03424, EC 2.1.1.71). Catalysed by phosphatidylethanolamine/phosphatidyl-N-methylethanolamine N-methyltransferase: B2G69_02400, B2G69_22375.
Step 3: Phosphatidyl-N-dimethylethanolamine <=> Phosphatidylcholine. S-Adenosyl-L-methionine + Phosphatidyl-N-dimethylethanolamine <=> S-Adenosyl-L-homocysteine + Phosphatidylcholine (R01320, EC 2.1.1.71). Catalysed by phosphatidylethanolamine/phosphatidyl-N-methylethanolamine N-methyltransferase: B2G69_02400, B2G69_22375.

Reaction sequence 37:
Step 1: Phosphatidate <=> CDP-diacylglycerol. CTP + Phosphatidate <=> Diphosphate + CDP-diacylglycerol (R01799, EC 2.7.7.41). Catalysed by phosphatidate cytidylyltransferase: B2G69_17875.
Step 2: CDP-diacylglycerol <=> Phosphatidylserine. CDP-diacylglycerol + L-Serine <=> CMP + Phosphatidylserine (R01800, EC 2.7.8.8). Catalysed by CDP-diacylglycerol---serine O-phosphatidyltransferase: B2G69_05680.
Step 3: Phosphatidylserine <=> Phosphatidylethanolamine. Phosphatidylserine <=> Phosphatidylethanolamine + CO2 (R02055, EC 4.1.1.65). Catalysed by phosphatidylserine decarboxylase: B2G69_05685.

Reaction sequence 38:
Step 1: Carbamoyl phosphate + L-Ornithine <=> L-Citrulline. Carbamoyl phosphate + L-Ornithine <=> Orthophosphate + L-Citrulline (R01398, EC 2.1.3.3). Catalysed by ornithine carbamoyltransferase: B2G69_02290.
Step 2: L-Citrulline + L-Aspartate <=> N-(L-Arginino)succinate. ATP + L-Citrulline + L-Aspartate <=> AMP + Diphosphate + N-(L-Arginino)succinate (R01954, EC 6.3.4.5). Catalysed by argininosuccinate synthase: B2G69_19070.
Step 3: N-(L-Arginino)succinate <=> L-Arginine + Fumarate. N-(L-Arginino)succinate <=> Fumarate + L-Arginine (R01086, EC 4.3.2.1). Catalysed by argininosuccinate lyase: B2G69_23995.

Reaction sequence 39:
Step 1: D-Fructose 6-phosphate <=> D-Mannose 6-phosphate. D-Mannose 6-phosphate <=> D-Fructose 6-phosphate (R00772, EC 5.3.1.8). Catalysed by mannose-1-phosphate guanylyltransferase / mannose-6-phosphate isomerase: B2G69_02585, B2G69_05950.
Step 2: D-Mannose 6-phosphate <=> D-Mannose 1-phosphate (R01818, EC 5.4.2.8). Catalysed by phosphomannomutase / phosphoglucomutase: B2G69_02535.
Step 3: D-Mannose 1-phosphate <=> GDP-mannose. GTP + D-Mannose 1-phosphate <=> Diphosphate + GDP-mannose (R00885, EC 2.7.7.13). Catalysed by mannose-1-phosphate guanylyltransferase / mannose-6-phosphate isomerase: B2G69_02585, B2G69_05950.

Reaction sequence 40:
Step 1: L-Serine <=> O-Acetyl-L-serine. L-Serine + Acetyl-CoA <=> O-Acetyl-L-serine + CoA (R00586, EC 2.3.1.30). Catalysed by serine O-acetyltransferase: B2G69_13160, B2G69_18010.
Step 2: O-Acetyl-L-serine + Hydrogen sulfide <=> L-Cysteine. O-Acetyl-L-serine + Hydrogen sulfide <=> L-Cysteine + Acetate (R00897, EC 2.5.1.47). Catalysed by cysteine synthase: B2G69_11850, B2G69_14580.

Reaction sequence 41:
Step 1: L-Arginine <=> L-Ornithine. L-Arginine + H2O <=> L-Ornithine + Urea (R00551, EC 3.5.3.1). Catalysed by arginase: B2G69_09465.
Step 2: L-Ornithine <=> Putrescine. L-Ornithine <=> Putrescine + CO2 (R00670, EC 4.1.1.17). Catalysed by ornithine decarboxylase: B2G69_11945, B2G69_17680.

Reaction sequence 42:
Step 1: L-Glutamate <=> gamma-L-Glutamyl-L-cysteine. ATP + L-Glutamate + L-Cysteine <=> ADP + Orthophosphate + gamma-L-Glutamyl-L-cysteine (R00894, EC 6.3.2.2). Catalysed by glutamate---cysteine ligase: B2G69_11490; glutamate---cysteine ligase / carboxylate-amine ligase: B2G69_02130, B2G69_05235.
Step 2: gamma-L-Glutamyl-L-cysteine <=> Glutathione. ATP + gamma-L-Glutamyl-L-cysteine + Glycine <=> ADP + Orthophosphate + Glutathione (R00497, EC 6.3.2.3). Catalysed by glutathione synthase: B2G69_11685.

Reaction sequence 43:
Step 1: Acetyl-CoA <=> Acetyl phosphate. Acetyl-CoA + Orthophosphate <=> CoA + Acetyl phosphate (R00230, EC 2.3.1.8). Catalysed by phosphate acetyltransferase: B2G69_12940.
Step 2: Acetyl phosphate <=> Acetate. ATP + Acetate <=> ADP + Acetyl phosphate (R00315, EC 2.7.2.1). Catalysed by acetate kinase: B2G69_09550, B2G69_12945.

Reaction sequence 44:
Step 1: (S)-Malate <=> Pyruvate + CO2. (S)-Malate + NADP+ <=> Pyruvate + CO2 + NADPH + H+ (R00216, EC 1.1.1.40). Catalysed by malate dehydrogenase (oxaloacetate-decarboxylating)(NADP+): B2G69_11120.
Step 2: Pyruvate <=> Phosphoenolpyruvate. ATP + Pyruvate + Orthophosphate <=> AMP + Phosphoenolpyruvate + Diphosphate (R00206, EC 2.7.9.1). Catalysed by pyruvate, orthophosphate dikinase: B2G69_22020.

Reaction sequence 45:
Step 1: L-Proline <=> (S)-1-Pyrroline-5-carboxylate. L-Proline + Quinone <=> (S)-1-Pyrroline-5-carboxylate + Hydroquinone (R01253, EC 1.5.5.2). Catalysed by RHH-type transcriptional regulator, proline utilization regulon repressor / proline dehydrogenase / delta 1-pyrroline-5-carboxylate dehydrogenase: B2G69_08855.
Step 2: (S)-1-Pyrroline-5-carboxylate <=> L-Glutamate 5-semialdehyde. L-Glutamate 5-semialdehyde <=> (S)-1-Pyrroline-5-carboxylate + H2O (R03314). Non-enzymatic.
Step 3: L-Glutamate 5-semialdehyde <=> L-Glutamate. L-Glutamate 5-semialdehyde + NADP+ + H2O <=> L-Glutamate + NADPH + H+ (R13148, EC 1.2.1.88). Catalysed by RHH-type transcriptional regulator, proline utilization regulon repressor / proline dehydrogenase / delta 1-pyrroline-5-carboxylate dehydrogenase: B2G69_08855.

Reaction sequence 46:
Step 1: UDP-glucose <=> UDP-glucuronate. UDP-glucose + H2O + 2 NAD+ <=> UDP-glucuronate + 2 NADH + 2 H+ (R00286, EC 1.1.1.22). Catalysed by UDPglucose 6-dehydrogenase: B2G69_17200, B2G69_22695.
Step 2: UDP-glucuronate <=> UDP-D-galacturonate (R01385, EC 5.1.3.6). Catalysed by UDP-glucuronate 4-epimerase: B2G69_22690.

Reaction sequence 47:
Step 1: UDP-N-acetyl-alpha-D-glucosamine <=> UDP-N-acetyl-D-mannosamine (R00420, EC 5.1.3.14). Catalysed by UDP-N-acetylglucosamine 2-epimerase (non-hydrolysing): B2G69_01305.
Step 2: UDP-N-acetyl-D-mannosamine <=> UDP-N-acetyl-D-mannosaminouronate. UDP-N-acetyl-D-mannosamine + 2 NAD+ + H2O <=> UDP-N-acetyl-D-mannosaminouronate + 2 NADH + 2 H+ (R03317, EC 1.1.1.336). Catalysed by UDP-N-acetyl-D-mannosaminuronic acid dehydrogenase: B2G69_05065.

Reaction sequence 48 (genes listed for only part of it):
Step 1: Palmitoyl-CoA <=> trans-Hexadec-2-enoyl-CoA. Palmitoyl-CoA + FAD <=> trans-Hexadec-2-enoyl-CoA + FADH2 (R01279, EC 1.3.8.7). Catalysed by acyl-CoA dehydrogenase: B2G69_04960.
Step 2: trans-Hexadec-2-enoyl-CoA <=> (S)-3-Hydroxyhexadecanoyl-CoA. (S)-3-Hydroxyhexadecanoyl-CoA <=> trans-Hexadec-2-enoyl-CoA + H2O (R04738, EC 4.2.1.17). Catalysed by 3-hydroxyacyl-CoA dehydrogenase / enoyl-CoA hydratase / 3-hydroxybutyryl-CoA epimerase: B2G69_23770.
Step 3: (S)-3-Hydroxyhexadecanoyl-CoA <=> 3-Oxopalmitoyl-CoA. (S)-3-Hydroxyhexadecanoyl-CoA + NAD+ <=> 3-Oxopalmitoyl-CoA + NADH + H+ (R04737, EC 1.1.1.35). Catalysed by 3-hydroxyacyl-CoA dehydrogenase / enoyl-CoA hydratase / 3-hydroxybutyryl-CoA epimerase: B2G69_23770.
Step 4: 3-Oxopalmitoyl-CoA <=> Tetradecanoyl-CoA + Acetyl-CoA. Reaction R03991. No gene is listed for this step.
Step 5: Tetradecanoyl-CoA <=> trans-Tetradec-2-enoyl-CoA. Tetradecanoyl-CoA + FAD <=> trans-Tetradec-2-enoyl-CoA + FADH2 (R03990, EC 1.3.8.7). Catalysed by acyl-CoA dehydrogenase: B2G69_04960.
Step 6: trans-Tetradec-2-enoyl-CoA <=> (S)-3-Hydroxytetradecanoyl-CoA. (S)-3-Hydroxytetradecanoyl-CoA <=> trans-Tetradec-2-enoyl-CoA + H2O (R04740, EC 4.2.1.17). Catalysed by 3-hydroxyacyl-CoA dehydrogenase / enoyl-CoA hydratase / 3-hydroxybutyryl-CoA epimerase: B2G69_23770.
Step 7: (S)-3-Hydroxytetradecanoyl-CoA <=> 3-Oxotetradecanoyl-CoA. (S)-3-Hydroxytetradecanoyl-CoA + NAD+ <=> 3-Oxotetradecanoyl-CoA + NADH (R04739, EC 1.1.1.35). Catalysed by 3-hydroxyacyl-CoA dehydrogenase / enoyl-CoA hydratase / 3-hydroxybutyryl-CoA epimerase: B2G69_23770.
Step 8: 3-Oxotetradecanoyl-CoA <=> Lauroyl-CoA + Acetyl-CoA. Reaction R03858. No gene is listed for this step.
Step 9: Lauroyl-CoA <=> 2-trans-Dodecenoyl-CoA. Lauroyl-CoA + FAD <=> 2-trans-Dodecenoyl-CoA + FADH2 (R03857, EC 1.3.8.7). Catalysed by acyl-CoA dehydrogenase: B2G69_04960.
Step 10: 2-trans-Dodecenoyl-CoA <=> (S)-3-Hydroxydodecanoyl-CoA. (S)-3-Hydroxydodecanoyl-CoA <=> 2-trans-Dodecenoyl-CoA + H2O (R04170, EC 4.2.1.17). Catalysed by 3-hydroxyacyl-CoA dehydrogenase / enoyl-CoA hydratase / 3-hydroxybutyryl-CoA epimerase: B2G69_23770.
Step 11: (S)-3-Hydroxydodecanoyl-CoA <=> 3-Oxododecanoyl-CoA. (S)-3-Hydroxydodecanoyl-CoA + NAD+ <=> 3-Oxododecanoyl-CoA + NADH + H+ (R04741, EC 1.1.1.35). Catalysed by 3-hydroxyacyl-CoA dehydrogenase / enoyl-CoA hydratase / 3-hydroxybutyryl-CoA epimerase: B2G69_23770.
Step 12: 3-Oxododecanoyl-CoA <=> Decanoyl-CoA + Acetyl-CoA. Reaction R04742. No gene is listed for this step.
Step 13: Decanoyl-CoA <=> trans-Dec-2-enoyl-CoA. Decanoyl-CoA + FAD <=> trans-Dec-2-enoyl-CoA + FADH2 (R04754, EC 1.3.8.7). Catalysed by acyl-CoA dehydrogenase: B2G69_04960.
Step 14: trans-Dec-2-enoyl-CoA <=> (S)-Hydroxydecanoyl-CoA. (S)-Hydroxydecanoyl-CoA <=> trans-Dec-2-enoyl-CoA + H2O (R04744, EC 4.2.1.17). Catalysed by 3-hydroxyacyl-CoA dehydrogenase / enoyl-CoA hydratase / 3-hydroxybutyryl-CoA epimerase: B2G69_23770.
Step 15: (S)-Hydroxydecanoyl-CoA <=> 3-Oxodecanoyl-CoA. Reaction R04743. No gene is listed for this step.
Step 16: 3-Oxodecanoyl-CoA <=> Octanoyl-CoA + Acetyl-CoA. Reaction R03778. No gene is listed for this step.
Step 17: Octanoyl-CoA <=> trans-Oct-2-enoyl-CoA. Octanoyl-CoA + FAD <=> trans-Oct-2-enoyl-CoA + FADH2 (R03777, EC 1.3.8.7). Catalysed by acyl-CoA dehydrogenase: B2G69_04960.
Step 18: trans-Oct-2-enoyl-CoA <=> (S)-3-Hydroxyoctanoyl-CoA. (S)-3-Hydroxyoctanoyl-CoA <=> trans-Oct-2-enoyl-CoA + H2O (R04746, EC 4.2.1.17). Catalysed by 3-hydroxyacyl-CoA dehydrogenase / enoyl-CoA hydratase / 3-hydroxybutyryl-CoA epimerase: B2G69_23770.
Step 19: (S)-3-Hydroxyoctanoyl-CoA <=> 3-Oxooctanoyl-CoA. (S)-3-Hydroxyoctanoyl-CoA + NAD+ <=> 3-Oxooctanoyl-CoA + NADH + H+ (R04745, EC 1.1.1.35). Catalysed by 3-hydroxyacyl-CoA dehydrogenase / enoyl-CoA hydratase / 3-hydroxybutyryl-CoA epimerase: B2G69_23770.
Step 20: 3-Oxooctanoyl-CoA <=> Hexanoyl-CoA + Acetyl-CoA. Reaction R04747. No gene is listed for this step.
Step 21: Hexanoyl-CoA <=> trans-Hex-2-enoyl-CoA. Hexanoyl-CoA + FAD <=> trans-Hex-2-enoyl-CoA + FADH2 (R04751, EC 1.3.8.7). Catalysed by acyl-CoA dehydrogenase: B2G69_04960.
Step 22: trans-Hex-2-enoyl-CoA <=> (S)-Hydroxyhexanoyl-CoA. (S)-Hydroxyhexanoyl-CoA <=> trans-Hex-2-enoyl-CoA + H2O (R04749, EC 4.2.1.17). Catalysed by 3-hydroxyacyl-CoA dehydrogenase / enoyl-CoA hydratase / 3-hydroxybutyryl-CoA epimerase: B2G69_23770.
Step 23: (S)-Hydroxyhexanoyl-CoA <=> 3-Oxohexanoyl-CoA. (S)-Hydroxyhexanoyl-CoA + NAD+ <=> 3-Oxohexanoyl-CoA + NADH + H+ (R04748, EC 1.1.1.35). Catalysed by 3-hydroxyacyl-CoA dehydrogenase / enoyl-CoA hydratase / 3-hydroxybutyryl-CoA epimerase: B2G69_23770.
Step 24: 3-Oxohexanoyl-CoA <=> Butanoyl-CoA + Acetyl-CoA. Acetyl-CoA + Butanoyl-CoA <=> CoA + 3-Oxohexanoyl-CoA (R01177, EC 2.3.1.9). Catalysed by acetyl-CoA C-acetyltransferase: B2G69_23785, B2G69_24900.
Step 25: Butanoyl-CoA <=> Crotonoyl-CoA. Butanoyl-CoA + FAD <=> FADH2 + Crotonoyl-CoA (R01175, EC 1.3.8.7). Catalysed by acyl-CoA dehydrogenase: B2G69_04960.
Step 26: Crotonoyl-CoA <=> (S)-3-Hydroxybutanoyl-CoA. (S)-3-Hydroxybutanoyl-CoA <=> Crotonoyl-CoA + H2O (R03026, EC 4.2.1.150, 4.2.1.17). Catalysed by short-chain-enoyl-CoA hydratase: B2G69_05215; 3-hydroxyacyl-CoA dehydrogenase / enoyl-CoA hydratase / 3-hydroxybutyryl-CoA epimerase: B2G69_23770.
Step 27: (S)-3-Hydroxybutanoyl-CoA <=> Acetoacetyl-CoA. (S)-3-Hydroxybutanoyl-CoA + NAD+ <=> Acetoacetyl-CoA + NADH + H+ (R01975, EC 1.1.1.35). Catalysed by 3-hydroxyacyl-CoA dehydrogenase / enoyl-CoA hydratase / 3-hydroxybutyryl-CoA epimerase: B2G69_23770.
Step 28: Acetoacetyl-CoA <=> Acetyl-CoA. 2 Acetyl-CoA <=> CoA + Acetoacetyl-CoA (R00238, EC 2.3.1.9). Catalysed by acetyl-CoA C-acetyltransferase: B2G69_23785, B2G69_24900.

Reaction sequence 49 (genes listed for only part of it):
Step 1: CO2 + D-Ribulose 1,5-bisphosphate <=> 3-Phospho-D-glycerate. Reaction R00024. No gene is listed for this step.
Step 2: 3-Phospho-D-glycerate <=> 3-Phospho-D-glyceroyl phosphate. Reaction R01512 (B2G69_19455), as in step 4 of reaction sequence 9.
Step 3: 3-Phospho-D-glyceroyl phosphate <=> D-Glyceraldehyde 3-phosphate. Reaction R01061 (B2G69_19445), as in step 5 of reaction sequence 9.
Step 4: D-Glyceraldehyde 3-phosphate <=> Glycerone phosphate. Reaction R01015 (B2G69_05300), as in step 6 of reaction sequence 9.
Step 5: D-Glyceraldehyde 3-phosphate + Glycerone phosphate <=> D-Fructose 1,6-bisphosphate. Reaction R01068 (B2G69_19460), as in step 7 of reaction sequence 9.
Step 6: D-Fructose 1,6-bisphosphate <=> D-Fructose 6-phosphate. Reaction R00762 (B2G69_11875, B2G69_17295), as in step 8 of reaction sequence 9.
Step 7: D-Fructose 6-phosphate + D-Glyceraldehyde 3-phosphate <=> D-Erythrose 4-phosphate + D-Xylulose 5-phosphate. Reaction R01067 (B2G69_04485, B2G69_17910, B2G69_17915), as in step 8 of reaction sequence 3.
Step 8: D-Erythrose 4-phosphate + Glycerone phosphate <=> Sedoheptulose 1,7-bisphosphate. Sedoheptulose 1,7-bisphosphate <=> Glycerone phosphate + D-Erythrose 4-phosphate (R01829, EC 4.1.2.13). Catalysed by fructose-bisphosphate aldolase, class II: B2G69_19460.
Step 9: From the product of step 7: D-Erythrose 4-phosphate + D-Fructose 6-phosphate <=> Sedoheptulose 7-phosphate + D-Glyceraldehyde 3-phosphate. Reaction R08575 (B2G69_04490), as in step 7 of reaction sequence 3.
Step 10: From the product of step 8: Sedoheptulose 1,7-bisphosphate <=> Sedoheptulose 7-phosphate. Sedoheptulose 1,7-bisphosphate + H2O <=> Sedoheptulose 7-phosphate + Orthophosphate (R01845, EC 3.1.3.11, 3.1.3.37). Catalysed by fructose-1,6-bisphosphatase II / sedoheptulose-1,7-bisphosphatase: B2G69_17295.
Step 11: Sedoheptulose 7-phosphate + D-Glyceraldehyde 3-phosphate <=> D-Ribose 5-phosphate + D-Xylulose 5-phosphate. Reaction R01641 (B2G69_04485, B2G69_17910, B2G69_17915), as in step 6 of reaction sequence 3.
Step 12: D-Ribose 5-phosphate <=> D-Ribulose 5-phosphate. Reaction R01056 (B2G69_19095), as in step 5 of reaction sequence 3.
Step 13: From the product of step 11: D-Xylulose 5-phosphate <=> D-Ribulose 5-phosphate. Reaction R01529 (B2G69_11935), as in step 4 of reaction sequence 3.
Step 14: D-Ribulose 5-phosphate <=> D-Ribulose 1,5-bisphosphate. ATP + D-Ribulose 5-phosphate <=> ADP + D-Ribulose 1,5-bisphosphate (R01523, EC 2.7.1.19). Catalysed by phosphoribulokinase: B2G69_11880.

Reaction sequence 50 (genes listed for only part of it):
Step 1: Acetyl-CoA <=> Acetoacetyl-CoA. Reaction R00238 (B2G69_23785, B2G69_24900), as in step 28 of reaction sequence 48.
Step 2: Acetoacetyl-CoA <=> (R)-3-Hydroxybutanoyl-CoA. (R)-3-Hydroxybutanoyl-CoA + NADP+ <=> Acetoacetyl-CoA + NADPH + H+ (R01977, EC 1.1.1.36). Catalysed by acetoacetyl-CoA reductase: B2G69_24905.
Step 3: (R)-3-Hydroxybutanoyl-CoA <=> Crotonoyl-CoA. (R)-3-Hydroxybutanoyl-CoA <=> Crotonoyl-CoA + H2O (R03027, EC 4.2.1.55). Catalysed by 3-hydroxybutyryl-CoA dehydratase: B2G69_24780.
Step 4: Crotonoyl-CoA <=> (2S)-Ethylmalonyl-CoA. Reaction R09291. No gene is listed for this step.
Step 5: (2S)-Ethylmalonyl-CoA <=> (2R)-Ethylmalonyl-CoA (R09979, EC 5.1.99.1). Catalysed by methylmalonyl-CoA/ethylmalonyl-CoA epimerase: B2G69_12290.
Step 6: (2R)-Ethylmalonyl-CoA <=> (2S)-Methylsuccinyl-CoA (R09292, EC 5.4.99.63). Catalysed by ethylmalonyl-CoA mutase: B2G69_08710.
Step 7: (2S)-Methylsuccinyl-CoA <=> 2-Methylfumaryl-CoA. (2S)-Methylsuccinyl-CoA + Electron-transferring flavoprotein <=> 2-Methylfumaryl-CoA + Reduced electron-transferring flavoprotein (R09293, EC 1.3.8.12). Catalysed by (2S)-methylsuccinyl-CoA dehydrogenase: B2G69_18750.
Step 8: 2-Methylfumaryl-CoA <=> L-erythro-3-Methylmalyl-CoA. L-erythro-3-Methylmalyl-CoA <=> 2-Methylfumaryl-CoA + H2O (R05076, EC 4.2.1.148). Catalysed by 2-methylfumaryl-CoA hydratase: B2G69_00715.
Step 9: L-erythro-3-Methylmalyl-CoA <=> Propanoyl-CoA + Glyoxylate. Propanoyl-CoA + Glyoxylate <=> L-erythro-3-Methylmalyl-CoA (R00934, EC 4.1.3.24). Catalysed by malyl-CoA/(S)-citramalyl-CoA lyase: B2G69_01480, B2G69_16670.
Step 10: Glyoxylate <=> L-Malyl-CoA. L-Malyl-CoA <=> Acetyl-CoA + Glyoxylate (R00473, EC 4.1.3.24). Catalysed by malyl-CoA/(S)-citramalyl-CoA lyase: B2G69_01480, B2G69_16670.
Step 11: L-Malyl-CoA <=> (S)-Malate. Reaction R10612. No gene is listed for this step.
Step 12: From the product of step 9: Propanoyl-CoA <=> (S)-Methylmalonyl-CoA. Reaction R01859 (B2G69_22540, B2G69_08665), as in step 1 of reaction sequence 34.
Step 13: (S)-Methylmalonyl-CoA <=> (R)-Methylmalonyl-CoA. Reaction R02765 (B2G69_12290), as in step 2 of reaction sequence 34.
Step 14: (R)-Methylmalonyl-CoA <=> Succinyl-CoA. Reaction R00833 (B2G69_05955, B2G69_19560), as in step 3 of reaction sequence 34.

Reaction sequence 51 (genes listed for only part of it):
Step 1: Acetyl-CoA <=> Malonyl-CoA. Reaction R00742 (B2G69_12430, B2G69_05635, B2G69_04210, B2G69_12425), as in step 1 of reaction sequence 28.
Step 2: Malonyl-CoA <=> 3-Oxopropanoate. Reaction R00740. No gene is listed for this step.
Step 3: 3-Oxopropanoate <=> 3-Hydroxypropanoate. Reaction R09289. No gene is listed for this step.
Step 4: 3-Hydroxypropanoate <=> 3-Hydroxypropionyl-CoA. Reaction R09286. No gene is listed for this step.
Step 5: 3-Hydroxypropionyl-CoA <=> Propenoyl-CoA. 3-Hydroxypropionyl-CoA <=> Propenoyl-CoA + H2O (R03045, EC 4.2.1.17). Catalysed by 3-hydroxyacyl-CoA dehydrogenase / enoyl-CoA hydratase / 3-hydroxybutyryl-CoA epimerase: B2G69_23770.
Step 6: Propenoyl-CoA <=> Propanoyl-CoA. Propanoyl-CoA + NADP+ <=> Propenoyl-CoA + NADPH + H+ (R00919, EC 1.3.1.-). Catalysed by acrylyl-CoA reductase (NADPH): B2G69_01190.
Step 7: Propanoyl-CoA <=> (S)-Methylmalonyl-CoA. Reaction R01859 (B2G69_22540, B2G69_08665), as in step 1 of reaction sequence 34.
Step 8: (S)-Methylmalonyl-CoA <=> (R)-Methylmalonyl-CoA. Reaction R02765 (B2G69_12290), as in step 2 of reaction sequence 34.
Step 9: (R)-Methylmalonyl-CoA <=> Succinyl-CoA. Reaction R00833 (B2G69_05955, B2G69_19560), as in step 3 of reaction sequence 34.
Step 10: Succinyl-CoA <=> Succinate. Reaction R00406. No gene is listed for this step.
Step 11: Succinate <=> Fumarate. Reaction R02164 (B2G69_25890, B2G69_25900, B2G69_25880, B2G69_25885), as in step 8 of reaction sequence 2.
Step 12: Fumarate <=> (S)-Malate. Reaction R01082 (B2G69_14875, B2G69_20855), as in step 9 of reaction sequence 2.
Step 13: (S)-Malate <=> L-Malyl-CoA. Reaction R00406. No gene is listed for this step.
Step 14: L-Malyl-CoA <=> Acetyl-CoA + Glyoxylate. Reaction R00473 (B2G69_01480, B2G69_16670), as in step 10 of reaction sequence 50.
Step 15: From the product of step 6: Propanoyl-CoA <=> L-erythro-3-Methylmalyl-CoA. Reaction R00934 (B2G69_01480, B2G69_16670), as in step 9 of reaction sequence 50.
Step 16: L-erythro-3-Methylmalyl-CoA <=> 2-Methylfumaryl-CoA. Reaction R05076 (B2G69_00715), as in step 8 of reaction sequence 50.
Step 17: 2-Methylfumaryl-CoA <=> 3-Methylfumaryl-CoA. Reaction R09283. No gene is listed for this step.
Step 18: 3-Methylfumaryl-CoA <=> (3S)-Citramalyl-CoA. Reaction R09282. No gene is listed for this step.
Step 19: (3S)-Citramalyl-CoA <=> Acetyl-CoA + Pyruvate (R00237, EC 4.1.3.25). Catalysed by malyl-CoA/(S)-citramalyl-CoA lyase: B2G69_01480, B2G69_16670.

Reaction sequence 52 (genes listed for only part of it):
Step 1: GTP <=> Formamidopyrimidine nucleoside triphosphate. GTP + H2O <=> Formamidopyrimidine nucleoside triphosphate (R00428, EC 3.5.4.16). Catalysed by GTP cyclohydrolase IA: B2G69_18930.
Step 2: Formamidopyrimidine nucleoside triphosphate <=> 2,5-Diaminopyrimidine nucleoside triphosphate. Formamidopyrimidine nucleoside triphosphate + H2O <=> 2,5-Diaminopyrimidine nucleoside triphosphate + Formate (R05046, EC 3.5.4.16). Catalysed by GTP cyclohydrolase IA: B2G69_18930.
Step 3: 2,5-Diaminopyrimidine nucleoside triphosphate <=> 2,5-Diamino-6-(5'-triphosphoryl-3',4'-trihydroxy-2'-oxopentyl)-amino-4-oxopyrimidine (R05048, EC 3.5.4.16). Catalysed by GTP cyclohydrolase IA: B2G69_18930.
Step 4: 2,5-Diamino-6-(5'-triphosphoryl-3',4'-trihydroxy-2'-oxopentyl)-amino-4-oxopyrimidine <=> 7,8-Dihydroneopterin 3'-triphosphate. 7,8-Dihydroneopterin 3'-triphosphate + H2O <=> 2,5-Diamino-6-(5'-triphosphoryl-3',4'-trihydroxy-2'-oxopentyl)-amino-4-oxopyrimidine (R04639, EC 3.5.4.16). Catalysed by GTP cyclohydrolase IA: B2G69_18930.
Step 5: 7,8-Dihydroneopterin 3'-triphosphate <=> Dihydroneopterin phosphate. Reaction R04638. No gene is listed for this step.
Step 6: Dihydroneopterin phosphate <=> 7,8-Dihydroneopterin. Reaction R04621. No gene is listed for this step.
Step 7: 7,8-Dihydroneopterin <=> 6-(Hydroxymethyl)-7,8-dihydropterin. 7,8-Dihydroneopterin <=> Glycolaldehyde + 6-(Hydroxymethyl)-7,8-dihydropterin (R03504, EC 4.1.2.25). Catalysed by 7,8-dihydroneopterin aldolase/epimerase/oxygenase: B2G69_16725.
Step 8: 6-(Hydroxymethyl)-7,8-dihydropterin <=> 6-Hydroxymethyl-7,8-dihydropterin diphosphate. ATP + 6-(Hydroxymethyl)-7,8-dihydropterin <=> AMP + 6-Hydroxymethyl-7,8-dihydropterin diphosphate (R03503, EC 2.7.6.3). Catalysed by 2-amino-4-hydroxy-6-hydroxymethyldihydropteridine diphosphokinase: B2G69_16720.
Step 9: From the product of step 7: 6-(Hydroxymethyl)-7,8-dihydropterin <=> Dihydropteroate. 6-(Hydroxymethyl)-7,8-dihydropterin + 4-Aminobenzoate <=> Dihydropteroate + H2O (R03066, EC 2.5.1.15). Catalysed by dihydropteroate synthase: B2G69_16730.
Step 10: From the product of step 8: 6-Hydroxymethyl-7,8-dihydropterin diphosphate <=> Dihydropteroate. 6-Hydroxymethyl-7,8-dihydropterin diphosphate + 4-Aminobenzoate <=> Diphosphate + Dihydropteroate (R03067, EC 2.5.1.15). Catalysed by dihydropteroate synthase: B2G69_16730.
Step 11: Dihydropteroate <=> Dihydrofolate. ATP + Dihydropteroate + L-Glutamate <=> ADP + Orthophosphate + Dihydrofolate (R02237, EC 6.3.2.12, 6.3.2.17). Catalysed by dihydrofolate synthase / folylpolyglutamate synthase: B2G69_04205.
Step 12: Dihydrofolate <=> Tetrahydrofolate. Tetrahydrofolate + NAD+ <=> Dihydrofolate + NADH + H+ (R00936, EC 1.5.1.3). Catalysed by dihydrofolate reductase: B2G69_20825. Alternatively: Tetrahydrofolate + NADP+ <=> Dihydrofolate + NADPH + H+ (R00939, EC 1.5.1.3). Catalysed by dihydrofolate reductase: B2G69_20825.

Reaction sequence 53 (genes listed for only part of it):
Step 1: Uroporphyrinogen III <=> Precorrin 2. 2 S-Adenosyl-L-methionine + Uroporphyrinogen III <=> 2 S-Adenosyl-L-homocysteine + Precorrin 2 (R03194, EC 2.1.1.107). Catalysed by uroporphyrin-III C-methyltransferase / precorrin-2 dehydrogenase / sirohydrochlorin ferrochelatase: B2G69_23680.
Step 2: Precorrin 2 <=> Precorrin 3A. S-Adenosyl-L-methionine + Precorrin 2 <=> S-Adenosyl-L-homocysteine + Precorrin 3A + H+ (R03948, EC 2.1.1.130). Catalysed by precorrin-2/cobalt-factor-2 C20-methyltransferase: B2G69_14810.
Step 3: Precorrin 3A <=> Precorrin 3B. Precorrin 3A + Oxygen + NADH + H+ <=> Precorrin 3B + NAD+ + H2O (R05217, EC 1.14.13.83). Catalysed by precorrin-3B synthase: B2G69_14820.
Step 4: Precorrin 3B <=> Precorrin 4. S-Adenosyl-L-methionine + Precorrin 3B <=> S-Adenosyl-L-homocysteine + Precorrin 4 (R05180, EC 2.1.1.131). Catalysed by precorrin-3B C17-methyltransferase / cobalt-factor III methyltransferase: B2G69_14805.
Step 5: Precorrin 4 <=> Precorrin 5. S-Adenosyl-L-methionine + Precorrin 4 <=> S-Adenosyl-L-homocysteine + Precorrin 5 (R05181, EC 2.1.1.133). Catalysed by precorrin-4/cobalt-precorrin-4 C11-methyltransferase: B2G69_12135.
Step 6: Precorrin 5 <=> Precorrin 6X. Precorrin 6X + Acetate + S-Adenosyl-L-homocysteine <=> Precorrin 5 + S-Adenosyl-L-methionine + H2O (R05219, EC 2.1.1.152). Catalysed by precorrin-6A synthase: B2G69_24485.
Step 7: Precorrin 6X <=> Precorrin 6Y. Precorrin 6Y + NADP+ <=> Precorrin 6X + NADPH + H+ (R05150, EC 1.3.1.54). Catalysed by precorrin-6A/cobalt-precorrin-6A reductase: B2G69_05590.
Step 8: Precorrin 6Y <=> Precorrin 8X. 2 S-Adenosyl-L-methionine + Precorrin 6Y <=> 2 S-Adenosyl-L-homocysteine + Precorrin 8X + CO2 (R05149, EC 2.1.1.132). Catalysed by precorrin-6B C5,15-methyltransferase / cobalt-precorrin-6B C5,C15-methyltransferase: B2G69_12110.
Step 9: Precorrin 8X <=> Hydrogenobyrinate. Reaction R05177. No gene is listed for this step.
Step 10: Hydrogenobyrinate <=> Hydrogenobyrinate a,c diamide. Hydrogenobyrinate + 2 L-Glutamine + 2 ATP + 2 H2O <=> Hydrogenobyrinate a,c diamide + 2 Orthophosphate + 2 L-Glutamate + 2 ADP (R05224, EC 6.3.5.9). Catalysed by cobyrinic acid a,c-diamide synthase: B2G69_12140.
Step 11: Hydrogenobyrinate a,c diamide <=> Cob(II)yrinate a,c diamide. Hydrogenobyrinate a,c diamide + Cobalt ion + ATP + H2O <=> Cob(II)yrinate a,c diamide + Orthophosphate + ADP + H+ (R05227, EC 6.6.1.2). Catalysed by cobaltochelatase CobN: B2G69_14825; cobaltochelatase CobS: B2G69_23715; cobaltochelatase CobT: B2G69_23710.

Reaction sequence 54 (genes listed for only part of it):
Step 1: Uroporphyrinogen III <=> Precorrin 2. Reaction R03194 (B2G69_23680), as in step 1 of reaction sequence 53.
Step 2: Precorrin 2 <=> Sirohydrochlorin. Precorrin 2 + NAD+ <=> Sirohydrochlorin + NADH + H+ (R03947, EC 1.3.1.76). Catalysed by uroporphyrin-III C-methyltransferase / precorrin-2 dehydrogenase / sirohydrochlorin ferrochelatase: B2G69_23680.
Step 3: Sirohydrochlorin <=> Cobalt-sirohydrochlorin. Reaction R05807. No gene is listed for this step.
Step 4: Cobalt-sirohydrochlorin <=> Cobalt-factor III. Cobalt-sirohydrochlorin + S-Adenosyl-L-methionine <=> Cobalt-factor III + S-Adenosyl-L-homocysteine (R05808, EC 2.1.1.151). Catalysed by precorrin-2/cobalt-factor-2 C20-methyltransferase: B2G69_14810.
Step 5: Cobalt-factor III <=> Cobalt-precorrin 4. S-Adenosyl-L-methionine + Cobalt-factor III + Reduced acceptor <=> S-Adenosyl-L-homocysteine + Cobalt-precorrin 4 + Acceptor (R11580, EC 2.1.1.272). Catalysed by precorrin-3B C17-methyltransferase / cobalt-factor III methyltransferase: B2G69_14805.
Step 6: Cobalt-precorrin 4 <=> Cobalt-precorrin 5A. Cobalt-precorrin 4 + S-Adenosyl-L-methionine <=> Cobalt-precorrin 5A + S-Adenosyl-L-homocysteine (R05810, EC 2.1.1.271). Catalysed by precorrin-4/cobalt-precorrin-4 C11-methyltransferase: B2G69_12135.
Step 7: Cobalt-precorrin 5A <=> Cobalt-precorrin 5B. Cobalt-precorrin 5A + H2O <=> Cobalt-precorrin 5B + Acetaldehyde (R07772, EC 3.7.1.12). Catalysed by cobalt-precorrin 5A hydrolase: B2G69_12115.
Step 8: Cobalt-precorrin 5B <=> Cobalt-precorrin 6. Reaction R07773. No gene is listed for this step.
Step 9: Cobalt-precorrin 6 <=> Cobalt-dihydro-precorrin 6. Cobalt-precorrin 6 + NADH + H+ <=> Cobalt-dihydro-precorrin 6 + NAD+ (R05812, EC 1.3.1.106). Catalysed by precorrin-6A/cobalt-precorrin-6A reductase: B2G69_05590.
Step 10: Cobalt-dihydro-precorrin 6 <=> Cobalt-precorrin 7. Cobalt-dihydro-precorrin 6 + S-Adenosyl-L-methionine <=> Cobalt-precorrin 7 + S-Adenosyl-L-homocysteine + CO2 (R07774, EC 2.1.1.196). Catalysed by precorrin-6B C5,15-methyltransferase / cobalt-precorrin-6B C5,C15-methyltransferase: B2G69_12110.
Step 11: Cobalt-precorrin 7 <=> Cobalt-precorrin 8. Cobalt-precorrin 7 + S-Adenosyl-L-methionine <=> Cobalt-precorrin 8 + S-Adenosyl-L-homocysteine (R07775, EC 2.1.1.289). Catalysed by precorrin-6B C5,15-methyltransferase / cobalt-precorrin-6B C5,C15-methyltransferase: B2G69_12110.
Step 12: Cobalt-precorrin 8 <=> Cobyrinate. Reaction R05814. No gene is listed for this step.
Step 13: Cobyrinate <=> Cob(II)yrinate a,c diamide. Cobyrinate + 2 L-Glutamine + 2 ATP + 2 H2O <=> Cob(II)yrinate a,c diamide + 2 L-Glutamate + 2 ADP + 2 Orthophosphate (R05815, EC 6.3.5.11). Catalysed by cobyrinic acid a,c-diamide synthase: B2G69_12140.

Reaction sequence 55:
Step 1: UDP-N-acetyl-alpha-D-glucosamine <=> UDP-3-O-(3-hydroxytetradecanoyl)-N-acetylglucosamine. (3R)-3-Hydroxytetradecanoyl-[acyl-carrier protein] + UDP-N-acetyl-alpha-D-glucosamine <=> Acyl-carrier protein + UDP-3-O-(3-hydroxytetradecanoyl)-N-acetylglucosamine (R04567, EC 2.3.1.129). Catalysed by UDP-N-acetylglucosamine acyltransferase: B2G69_05360.
Step 2: UDP-3-O-(3-hydroxytetradecanoyl)-N-acetylglucosamine <=> UDP-3-O-(3-hydroxytetradecanoyl)-D-glucosamine. UDP-3-O-(3-hydroxytetradecanoyl)-N-acetylglucosamine + H2O <=> UDP-3-O-(3-hydroxytetradecanoyl)-D-glucosamine + Acetate (R04587, EC 3.5.1.108). Catalysed by UDP-3-O-[3-hydroxymyristoyl] N-acetylglucosamine deacetylase: B2G69_22320.
Step 3: UDP-3-O-(3-hydroxytetradecanoyl)-D-glucosamine <=> UDP-2,3-bis(3-hydroxytetradecanoyl)glucosamine. UDP-3-O-(3-hydroxytetradecanoyl)-D-glucosamine + (3R)-3-Hydroxytetradecanoyl-[acyl-carrier protein] <=> UDP-2,3-bis(3-hydroxytetradecanoyl)glucosamine + Acyl-carrier protein (R04550, EC 2.3.1.191). Catalysed by UDP-3-O-[3-hydroxymyristoyl] glucosamine N-acyltransferase: B2G69_17855.
Step 4: UDP-2,3-bis(3-hydroxytetradecanoyl)glucosamine <=> Lipid X. UDP-2,3-bis(3-hydroxytetradecanoyl)glucosamine + H2O <=> UMP + Lipid X (R04549, EC 3.6.1.54). Catalysed by UDP-2,3-diacylglucosamine hydrolase: B2G69_05365.
Step 5: UDP-2,3-bis(3-hydroxytetradecanoyl)glucosamine + Lipid X <=> Lipid A disaccharide. UDP-2,3-bis(3-hydroxytetradecanoyl)glucosamine + Lipid X <=> UDP + Lipid A disaccharide (R04606, EC 2.4.1.182). Catalysed by lipid-A-disaccharide synthase: B2G69_05370.
Step 6: Lipid A disaccharide <=> 2,3,2'3'-Tetrakis(3-hydroxytetradecanoyl)-D-glucosaminyl-1,6-beta-D-glucosamine 1,4'-bisphosphate. ATP + Lipid A disaccharide <=> ADP + 2,3,2'3'-Tetrakis(3-hydroxytetradecanoyl)-D-glucosaminyl-1,6-beta-D-glucosamine 1,4'-bisphosphate (R04657, EC 2.7.1.130). Catalysed by tetraacyldisaccharide 4'-kinase: B2G69_22410.

The pathway described above: Metabolic pathways - Methylorubrum zatmanii
KEGG pathway mza01100
